Cysteine Metabolism in an organism or community that the file does not name
Subsystem of SRR9219957.asm1 (Gibbons-Lab/2021_microbiome_course_data), a genome-scale metabolic model of an organism or community that the file does not name. It holds 17 reactions and 13 genes.
The model file names no subsystems; reactions are grouped by the subsystem or pathway that their identifiers have in BiGG, VMH, KEGG or MetaCyc, so a group may be only a fragment of its pathway.

1. 3-sulfino-alanine transaminase (irreversible), EC 2.6.1.1
   3-Sulfino-L-alanine + 2-Oxoglutarate + H+ <-> 3-Sulfinopyruvate + L-Glutamate  (cytosol)
   Genes: k141_34_146
   MetaNetX MNXR94980

2. Alanyl aminopeptidase (cys-gly), EC 3.4.11.1, 3.4.11.2, 3.4.11.23, 3.4.13.-, 3.4.13.18
   Cys Gly + H2O -> L-Cysteine + Glycine  (cytosol)
   Genes: k141_27_101 or k141_57_34 or k141_57_81
   Rhea 28783, 28784; KEGG R00899; MetaNetX MNXR95828

3. Cysteine Desulfhydrase, EC 4.4.1.1, 4.4.1.28, 4.4.1.8
   L-Cysteine + H2O -> Hydrogen sulfide + Ammonium + Pyruvate  (cytosol)
   Genes: k141_2_3 or k141_52_3
   Rhea 24931, 24932; KEGG R00782; MetaNetX MNXR96994

4. Cysteine synthase, EC 2.5.1.47, 2.5.1.65
   O-Acetyl-L-serine + Hydrogen sulfide -> Acetate + L-Cysteine + H+  (cytosol)
   Genes: k141_2_4 or k141_31_149
   Rhea 14829, 14830; KEGG R00897; MetaNetX MNXR97007

5. Cysteine desulfurase
   L-Cysteine <-> L-Alanine + Sulfur  (cytosol)
   Genes: k141_27_101
   MetaNetX MNXR138195

6. Cysteine transaminase, EC 2.6.1.1, 2.6.1.3
   2-Oxoglutarate + L-Cysteine -> L-Glutamate + Mercaptopyruvate  (cytosol)
   Genes: k141_34_146
   Rhea 17441, 17442; KEGG R00895, R00896; MetaNetX MNXR96990

7. Cysteine synthase, EC 2.5.1.47, 2.5.1.65
   O-Acetyl-L-serine + Hydrogen sulfide -> Acetate + L-Cysteine + H+  (cytosol)
   Genes: k141_31_149
   Rhea 14829, 14830; KEGG R00897; MetaNetX MNXR97007

8. ASPA2
   3-Sulfino-L-alanine + 2-Oxoglutarate + H+ -> 3-Sulfinopyruvate + L-Glutamate  (cytosol)
   Genes: k141_34_146

9. Sulfate adenyltransferase, EC 2.7.7.4
   ATP + GTP + H2O + Sulfate -> Adenosine 5'-phosphosulfate + GDP + Phosphate + Diphosphate  (cytosol)
   Genes: k141_22_108
   MetaNetX MNXR104241

10. Adenylyl-sulfate kinase, EC 2.7.1.25
   Adenosine 5'-phosphosulfate + ATP -> ADP + H+ + 3'-Phosphoadenylyl sulfate  (cytosol)
   Genes: k141_22_108
   Rhea 24152, 24153; KEGG R00509; MetaNetX MNXR95159

11. Phosphoadenylyl-sulfate reductase (thioredoxin), EC 1.8.4.8
   3'-Phosphoadenylyl sulfate + Reduced thioredoxin -> 2 H+ + Adenosine 3',5'-bisphosphate + Sulfite + Oxidized thioredoxin  (cytosol)
   Genes: k141_35_96
   KEGG R02021; MetaNetX MNXR102376

12. 3',5'-bisphosphate nucleotidase, EC 3.1.3.7, 3.1.3.97
   H2O + Adenosine 3',5'-bisphosphate -> AMP + Phosphate  (cytosol)
   Genes: k141_41_8
   Rhea 10040, 10041; KEGG R00188; MetaNetX MNXR96321

13. Sulfite reductase (NADPH2), EC 1.8.1.2
   5 H+ + 3 Nicotinamide adenine dinucleotide phosphate - reduced + Sulfite -> 3 H2O + Hydrogen sulfide + 3 Nicotinamide adenine dinucleotide phosphate  (cytosol)
   Genes: k141_58_3
   Rhea 13801, 13802; KEGG R00858; MetaNetX MNXR104650

14. Serine O-acetyltransferase, EC 2.3.1.30
   Acetyl-CoA + L-Serine <-> O-Acetyl-L-serine + Coenzyme A  (cytosol)
   Genes: k141_36_64
   Rhea 24560, 24561; KEGG R00586; MetaNetX MNXR104275

15. Cysteine synthase  Thiosulfate, EC 2.5.1.47, 2.5.1.49, 4.2.99.8
   O-Acetyl-L-serine + Reduced thioredoxin + Thiosulfate -> Acetate + L-Cysteine + H+ + Sulfite + Oxidized thioredoxin  (cytosol)
   Genes: k141_31_149
   KEGG R04859; MetaNetX MNXR95636

16. O-acetyl-L-serine sulfhydrylase, EC 2.5.1.47
   O-Acetyl-L-serine + Thiosulfate -> Acetate + S-Sulfo-L-cysteine  (cytosol)
   Genes: k141_2_3 or k141_2_4 or k141_31_149
   Rhea 30891, 30892; KEGG R03132; MetaNetX MNXR95415

17. S-sulfo-L-cysteine sulfite lyase
   2 Reduced glutathione + S-Sulfo-L-cysteine -> L-Cysteine + Oxidized glutathione + H+ + Sulfite  (cytosol)
   MetaNetX MNXR104299

Genes: k141_34_146, k141_22_108, k141_31_149, k141_27_101, k141_57_34, k141_57_81, k141_41_8, k141_2_3, k141_52_3, k141_2_4, k141_35_96, k141_36_64, k141_58_3